Recombinant protein production in Komagataella phaffii GS115
Subsystem of P. pastoris model iMT1026 v3 (Ampholyt/ppa-yli-comparison), a genome-scale metabolic model of Komagataella phaffii GS115. It holds 8 reactions.

reaction | equation | compartment | EC | gene rule | PMID
Fab protein | 30.6 H2O + 0.336 L-Glutamine + 0.372 L-Glutamate + 39.873 ATP + 0.053 L-Methionine + 1.168 L-Serine + 0.495 L-Alanine + 0.407 L-Aspartate + 0.637 Glycine + 0.248 L-Asparagine + 0.336 L-Arginine + 0.124 L-Tryptophan + 0.389 L-Phenylalanine + 0.513 L-Lysine + 0.283 L-Tyrosine + 0.903 L-Threonine + 0.23 L-Cysteine + 0.726 L-Leucine + 0.177 L-Histidine + 0.867 L-Valine + 0.743 L-Proline + 0.265 L-Isoleucine → 39.873 H+ + 39.873 Phosphate + 39.873 ADP + fabAA | cytosol | - | - | -
total fab g/g fab | 0.997 fabAA + 0.003 fabRNA + 2.84e-05 fabDNA → fab | cytosol | - | - | -
FAB RNA mmol/g | 4.352 H2O + 7.46 ATP + 0.673 AMP + 0.728 UMP + 0.961 GMP + 0.782 CMP → 7.46 H+ + 7.46 Phosphate + 7.46 ADP + fabRNA | cytosol | - | - | -
FAB DNA mmol/g | 7.819 H2O + 11.077 ATP + 0.763 dAMP + 0.668 dTMP + 1.007 dCMP + 0.819 dGMP → 11.077 H+ + 11.077 Phosphate + 11.077 ADP + fabDNA | cytosol | - | - | -
ROL protein | 30.062 H2O + 0.44 L-Glutamine + 0.305 L-Glutamate + 39.172 ATP + 0.034 L-Methionine + 0.813 L-Serine + 0.508 L-Alanine + 0.44 L-Aspartate + 0.711 Glycine + 0.373 L-Asparagine + 0.305 L-Arginine + 0.102 L-Tryptophan + 0.508 L-Phenylalanine + 0.508 L-Lysine + 0.406 L-Tyrosine + 0.745 L-Threonine + 0.203 L-Cysteine + 0.576 L-Leucine + 0.203 L-Histidine + 0.88 L-Valine + 0.508 L-Proline + 0.542 L-Isoleucine → 39.172 H+ + 39.172 Phosphate + 39.172 ADP + rolAA | cytosol | - | - | - Closed in the default model.
total ROL g/g fab | 0.997 rolAA + 0.003 rolRNA + 2.84e-05 rolDNA → rol | cytosol | 4.1.2.53 | - | - Closed in the default model.
ROL RNA mmol/g | 4.342 H2O + 7.444 ATP + 0.977 AMP + 0.716 UMP + 0.808 GMP + 0.601 CMP → 7.444 H+ + 7.444 Phosphate + 7.444 ADP + rolRNA | cytosol | 4.2.1.90 | - | - Closed in the default model.
ROL DNA mmol/g | 7.838 H2O + 11.104 ATP + 0.754 dAMP + 1.028 dTMP + 0.851 dCMP + 0.633 dGMP → 11.104 H+ + 11.104 Phosphate + 11.104 ADP + rolDNA | cytosol | - | - | - Closed in the default model.